A KEGG organism pathway
Organism: Sphingomonas sanguinis (Prokaryotes > Bacteria > Alphaproteobacteria > Sphingomonas) (part 2 of 8)
Genes are placed on KEGG's reference pathway by orthology. The organism may not use every step.

[Reaction sequence 8]
5) N-(5'-Phospho-D-1'-ribulosylformimino)-5-amino-1-(5''-phospho-D-ribosyl)-4-imidazolecarboxamide <=> D-erythro-1-(Imidazol-4-yl)glycerol 3-phosphate. N-(5'-Phospho-D-1'-ribulosylformimino)-5-amino-1-(5''-phospho-D-ribosyl)-4-imidazolecarboxamide + L-Glutamine <=> D-erythro-1-(Imidazol-4-yl)glycerol 3-phosphate + 1-(5'-Phosphoribosyl)-5-amino-4-imidazolecarboxamide + L-Glutamate (R04558, EC 4.3.2.10). Catalysed by imidazole glycerol-phosphate synthase subunit HisF: hisF (KV697_08560); imidazole glycerol-phosphate synthase subunit HisH: hisH (KV697_08550).
6) D-erythro-1-(Imidazol-4-yl)glycerol 3-phosphate <=> 3-(Imidazol-4-yl)-2-oxopropyl phosphate. D-erythro-1-(Imidazol-4-yl)glycerol 3-phosphate <=> 3-(Imidazol-4-yl)-2-oxopropyl phosphate + H2O (R03457, EC 4.2.1.19). Catalysed by imidazoleglycerol-phosphate dehydratase: hisB (KV697_08545).
7) 3-(Imidazol-4-yl)-2-oxopropyl phosphate <=> L-Histidinol phosphate. L-Histidinol phosphate + 2-Oxoglutarate <=> 3-(Imidazol-4-yl)-2-oxopropyl phosphate + L-Glutamate (R03243, EC 2.6.1.9). Catalysed by histidinol-phosphate aminotransferase: hisC (KV697_13010).
8) L-Histidinol phosphate <=> L-Histidinol. L-Histidinol phosphate + H2O <=> L-Histidinol + Orthophosphate (R03013, EC 3.1.3.15). Catalysed by histidinol-phosphatase: KV697_12710.
9) L-Histidinol <=> L-Histidinal. L-Histidinol + NAD+ <=> L-Histidinal + NADH + H+ (R03012, EC 1.1.1.23). Catalysed by histidinol dehydrogenase: hisD (KV697_15155).
10) L-Histidinal <=> L-Histidine. L-Histidinal + H2O + NAD+ <=> L-Histidine + NADH + H+ (R01163, EC 1.1.1.23). Catalysed by histidinol dehydrogenase: hisD.

[Reaction sequence 9]
1) L-Aspartate <=> 4-Phospho-L-aspartate. ATP + L-Aspartate <=> ADP + 4-Phospho-L-aspartate (R00480, EC 2.7.2.4). Catalysed by aspartate kinase: KV697_11950.
2) 4-Phospho-L-aspartate <=> L-Aspartate 4-semialdehyde. L-Aspartate 4-semialdehyde + Orthophosphate + NADP+ <=> 4-Phospho-L-aspartate + NADPH + H+ (R02291, EC 1.2.1.11). Catalysed by aspartate-semialdehyde dehydrogenase: KV697_03915.
3) L-Aspartate 4-semialdehyde <=> (2S,4S)-4-Hydroxy-2,3,4,5-tetrahydrodipicolinate. L-Aspartate 4-semialdehyde + Pyruvate <=> (2S,4S)-4-Hydroxy-2,3,4,5-tetrahydrodipicolinate + H2O (R10147, EC 4.3.3.7). Catalysed by 4-hydroxy-tetrahydrodipicolinate synthase: dapA (KV697_02820), KV697_14090.
4) (2S,4S)-4-Hydroxy-2,3,4,5-tetrahydrodipicolinate <=> 2,3,4,5-Tetrahydrodipicolinate. 2,3,4,5-Tetrahydrodipicolinate + NAD+ + H2O <=> (2S,4S)-4-Hydroxy-2,3,4,5-tetrahydrodipicolinate + NADH + H+ (R04198, EC 1.17.1.8). Catalysed by 4-hydroxy-tetrahydrodipicolinate reductase: dapB (KV697_07625). Alternatively: 2,3,4,5-Tetrahydrodipicolinate + NADP+ + H2O <=> (2S,4S)-4-Hydroxy-2,3,4,5-tetrahydrodipicolinate + NADPH + H+ (R04199, EC 1.17.1.8). Catalysed by 4-hydroxy-tetrahydrodipicolinate reductase: dapB.
5) 2,3,4,5-Tetrahydrodipicolinate <=> N-Succinyl-2-L-amino-6-oxoheptanedioate. Succinyl-CoA + 2,3,4,5-Tetrahydrodipicolinate + H2O <=> CoA + N-Succinyl-2-L-amino-6-oxoheptanedioate (R04365, EC 2.3.1.117). Catalysed by 2,3,4,5-tetrahydropyridine-2,6-dicarboxylate N-succinyltransferase: dapD (KV697_09135).
6) N-Succinyl-2-L-amino-6-oxoheptanedioate <=> N-Succinyl-LL-2,6-diaminoheptanedioate. N-Succinyl-LL-2,6-diaminoheptanedioate + 2-Oxoglutarate <=> N-Succinyl-2-L-amino-6-oxoheptanedioate + L-Glutamate (R04475, EC 2.6.1.17). Catalysed by acetylornithine/N-succinyldiaminopimelate aminotransferase: KV697_07235.
7) N-Succinyl-LL-2,6-diaminoheptanedioate <=> LL-2,6-Diaminoheptanedioate. N-Succinyl-LL-2,6-diaminoheptanedioate + H2O <=> Succinate + LL-2,6-Diaminoheptanedioate (R02734, EC 3.5.1.18). Catalysed by succinyl-diaminopimelate desuccinylase: dapE (KV697_18060).
8) LL-2,6-Diaminoheptanedioate <=> meso-2,6-Diaminoheptanedioate (R02735, EC 5.1.1.7). Catalysed by diaminopimelate epimerase: dapF (KV697_10245).
9) meso-2,6-Diaminoheptanedioate <=> L-Lysine. meso-2,6-Diaminoheptanedioate <=> L-Lysine + CO2 (R00451, EC 4.1.1.20). Catalysed by diaminopimelate decarboxylase: lysA (KV697_03920), lysA (KV697_14555).

[Reaction sequence 10]
1) Cob(II)yrinate a,c diamide <=> Adenosyl cobyrinate a,c diamide. 2 ATP + 2 Cob(II)yrinate a,c diamide + [Reduced NADPH---hemoprotein reductase] <=> 2 Triphosphate + 2 Adenosyl cobyrinate a,c diamide + [Oxidized NADPH---hemoprotein reductase] (R12184, EC 2.5.1.17). Catalysed by cob(I)alamin adenosyltransferase: KV697_10600; cob(I)alamin adenosyltransferase: cobO (KV697_07045).
2) Adenosyl cobyrinate a,c diamide <=> Adenosyl cobyrinate hexaamide. Adenosyl cobyrinate a,c diamide + 4 L-Glutamine + 4 ATP + 4 H2O <=> Adenosyl cobyrinate hexaamide + 4 L-Glutamate + 4 Orthophosphate + 4 ADP (R05225, EC 6.3.5.10). Catalysed by adenosylcobyric acid synthase: KV697_07025.
3) Adenosyl cobyrinate hexaamide <=> Adenosyl cobinamide. ATP + Adenosyl cobyrinate hexaamide + (R)-1-Aminopropan-2-ol <=> ADP + Orthophosphate + Adenosyl cobinamide (R07302, EC 6.3.1.10). Catalysed by cobalamin biosynthesis protein CobC: KV697_07035; adenosylcobinamide-phosphate synthase: cbiB (KV697_07030).
4) Adenosyl cobinamide <=> Adenosyl cobinamide phosphate. Adenosyl cobinamide + ATP <=> Adenosyl cobinamide phosphate + ADP (R05221, EC 2.7.1.156). Catalysed by adenosylcobinamide kinase / adenosylcobinamide-phosphate guanylyltransferase: cobU (KV697_07040). Alternatively: Adenosyl cobinamide + GTP <=> Adenosyl cobinamide phosphate + GDP (R06558, EC 2.7.1.156). Catalysed by adenosylcobinamide kinase / adenosylcobinamide-phosphate guanylyltransferase: cobU.
* Alternative to steps 3-4: Adenosyl cobyrinate hexaamide <=> Adenosyl cobinamide phosphate. Adenosyl cobyrinate hexaamide + D-1-Aminopropan-2-ol O-phosphate + ATP <=> Adenosyl cobinamide phosphate + ADP + Orthophosphate (R06529, EC 6.3.1.10). Catalysed by cobalamin biosynthesis protein CobC: KV697_07035; adenosylcobinamide-phosphate synthase: cbiB.
5) Adenosyl cobinamide phosphate <=> Adenosine-GDP-cobinamide. Adenosyl cobinamide phosphate + GTP <=> Adenosine-GDP-cobinamide + Diphosphate (R05222, EC 2.7.7.62). Catalysed by adenosylcobinamide kinase / adenosylcobinamide-phosphate guanylyltransferase: cobU.
6) New starting compound: Dimethylbenzimidazole <=> N1-(5-Phospho-alpha-D-ribosyl)-5,6-dimethylbenzimidazole. Nicotinate D-ribonucleotide + Dimethylbenzimidazole <=> Nicotinate + N1-(5-Phospho-alpha-D-ribosyl)-5,6-dimethylbenzimidazole + H+ (R04148, EC 2.4.2.21). Catalysed by nicotinate-nucleotide--dimethylbenzimidazole phosphoribosyltransferase: cobT (KV697_07010).
7) N1-(5-Phospho-alpha-D-ribosyl)-5,6-dimethylbenzimidazole <=> alpha-Ribazole. N1-(5-Phospho-alpha-D-ribosyl)-5,6-dimethylbenzimidazole + H2O <=> alpha-Ribazole + Orthophosphate (R04594, EC 3.1.3.73). Catalysed by alpha-ribazole phosphatase: KV697_07015.
8) Adenosine-GDP-cobinamide + alpha-Ribazole <=> Cobamide coenzyme. Cobamide coenzyme + GMP <=> Adenosine-GDP-cobinamide + alpha-Ribazole (R05223, EC 2.7.8.26). Catalysed by adenosylcobinamide-GDP ribazoletransferase: cobS (KV697_07020).

[Reaction sequence 11]
1) ADP <=> dADP. dADP + Thioredoxin disulfide + H2O <=> Thioredoxin + ADP (R02017, EC 1.17.4.1). Catalysed by ribonucleoside-diphosphate reductase alpha chain: KV697_08410; ribonucleoside-diphosphate reductase beta chain: KV697_08430.
2) dADP <=> dATP. ATP + dADP <=> ADP + dATP (R01137, EC 2.7.4.6). Catalysed by nucleoside-diphosphate kinase: ndk (KV697_02640).
3) New starting compound: GDP <=> dGDP. dGDP + Thioredoxin disulfide + H2O <=> GDP + Thioredoxin (R02019, EC 1.17.4.1). Catalysed by ribonucleoside-diphosphate reductase alpha chain: KV697_08410; ribonucleoside-diphosphate reductase beta chain: KV697_08430.
4) dGDP <=> dGTP. ATP + dGDP <=> ADP + dGTP (R01857, EC 2.7.4.6). Catalysed by nucleoside-diphosphate kinase: ndk.
5) New starting compound: CDP <=> dCDP. dCDP + Thioredoxin disulfide + H2O <=> Thioredoxin + CDP (R02024, EC 1.17.4.1). Catalysed by ribonucleoside-diphosphate reductase alpha chain: KV697_08410; ribonucleoside-diphosphate reductase beta chain: KV697_08430.
6) dCDP <=> dCTP. ATP + dCDP <=> ADP + dCTP (R02326, EC 2.7.4.6). Catalysed by nucleoside-diphosphate kinase: ndk.
7) New starting compound: UDP <=> dUDP. dUDP + Thioredoxin disulfide + H2O <=> Thioredoxin + UDP (R02018, EC 1.17.4.1). Catalysed by ribonucleoside-diphosphate reductase alpha chain: KV697_08410; ribonucleoside-diphosphate reductase beta chain: KV697_08430.
8) dUDP <=> dUTP. ATP + dUDP <=> ADP + dUTP (R02331, EC 2.7.4.6). Catalysed by nucleoside-diphosphate kinase: ndk.

[Reaction sequence 12]
1) Oxaloacetate <=> Phosphoenolpyruvate. ATP + Oxaloacetate <=> ADP + Phosphoenolpyruvate + CO2 (R00341, EC 4.1.1.49). Catalysed by phosphoenolpyruvate carboxykinase (ATP): KV697_02735.
2) Phosphoenolpyruvate <=> 2-Phospho-D-glycerate. 2-Phospho-D-glycerate <=> Phosphoenolpyruvate + H2O (R00658, EC 4.2.1.11). Catalysed by enolase 1/2/3: eno (KV697_02315).
3) 2-Phospho-D-glycerate <=> 3-Phospho-D-glycerate (R01518, EC 5.4.2.11). Catalysed by 2,3-bisphosphoglycerate-dependent phosphoglycerate mutase: gpmA (KV697_15025).
4) 3-Phospho-D-glycerate <=> 3-Phospho-D-glyceroyl phosphate. ATP + 3-Phospho-D-glycerate <=> ADP + 3-Phospho-D-glyceroyl phosphate (R01512, EC 2.7.2.3). Catalysed by phosphoglycerate kinase: KV697_04230.
5) 3-Phospho-D-glyceroyl phosphate <=> D-Glyceraldehyde 3-phosphate. D-Glyceraldehyde 3-phosphate + Orthophosphate + NAD+ <=> 3-Phospho-D-glyceroyl phosphate + NADH + H+ (R01061, EC 1.2.1.12). Catalysed by glyceraldehyde 3-phosphate dehydrogenase (phosphorylating): gap (KV697_04240).
6) D-Glyceraldehyde 3-phosphate <=> Glycerone phosphate (R01015, EC 5.3.1.1). Catalysed by triosephosphate isomerase (TIM): tpiA (KV697_03995), tpiA (KV697_19030).
7) Glycerone phosphate + D-Glyceraldehyde 3-phosphate <=> D-Fructose 1,6-bisphosphate. D-Fructose 1,6-bisphosphate <=> Glycerone phosphate + D-Glyceraldehyde 3-phosphate (R01068, EC 4.1.2.13). Catalysed by fructose-bisphosphate aldolase, class I: KV697_04215.
8) D-Fructose 1,6-bisphosphate <=> D-Fructose 6-phosphate. D-Fructose 1,6-bisphosphate + H2O <=> D-Fructose 6-phosphate + Orthophosphate (R00762, EC 3.1.3.11). Catalysed by fructose-1,6-bisphosphatase I: KV697_17430; fructose-1,6-bisphosphatase II / sedoheptulose-1,7-bisphosphatase: glpX (KV697_09120).

[Reaction sequence 13]
1) Benzoate <=> (1R,6S)-1,6-Dihydroxycyclohexa-2,4-diene-1-carboxylate. Benzoate + NADH + H+ + Oxygen <=> (1R,6S)-1,6-Dihydroxycyclohexa-2,4-diene-1-carboxylate + NAD+ (R05621, EC 1.14.12.10). Catalysed by benzoate/toluate 1,2-dioxygenase subunit alpha: KV697_00115; benzoate/toluate 1,2-dioxygenase subunit beta: benB (KV697_00110); benzoate/toluate 1,2-dioxygenase reductase component: KV697_00105.
2) (1R,6S)-1,6-Dihydroxycyclohexa-2,4-diene-1-carboxylate <=> Catechol. (1R,6S)-1,6-Dihydroxycyclohexa-2,4-diene-1-carboxylate + NAD+ <=> Catechol + NADH + CO2 + H+ (R00813, EC 1.3.1.25). Catalysed by dihydroxycyclohexadiene carboxylate dehydrogenase: KV697_00100.
3) New starting compound: Toluate <=> cis-1,2-Dihydroxy-4-methylcyclohexa-3,5-diene-1-carboxylate. Toluate + Oxygen + NADH + H+ <=> cis-1,2-Dihydroxy-4-methylcyclohexa-3,5-diene-1-carboxylate + NAD+ (R05290, EC 1.14.12.-). Catalysed by benzoate/toluate 1,2-dioxygenase subunit alpha: KV697_00115; benzoate/toluate 1,2-dioxygenase subunit beta: benB; benzoate/toluate 1,2-dioxygenase reductase component: KV697_00105.
4) cis-1,2-Dihydroxy-4-methylcyclohexa-3,5-diene-1-carboxylate <=> 4-Methylcatechol. cis-1,2-Dihydroxy-4-methylcyclohexa-3,5-diene-1-carboxylate + NAD+ <=> 4-Methylcatechol + CO2 + NADH + H+ (R05292, EC 1.3.1.67). Catalysed by dihydroxycyclohexadiene carboxylate dehydrogenase: KV697_00100.
5) New starting compound: o-Toluate <=> 1,2-Dihydroxy-6-methylcyclohexa-3,5-dienecarboxylate. o-Toluate + Oxygen + NADH + H+ <=> 1,2-Dihydroxy-6-methylcyclohexa-3,5-dienecarboxylate + NAD+ (R05428, EC 1.14.12.-). Catalysed by benzoate/toluate 1,2-dioxygenase subunit alpha: KV697_00115; benzoate/toluate 1,2-dioxygenase subunit beta: benB; benzoate/toluate 1,2-dioxygenase reductase component: KV697_00105.
6) 1,2-Dihydroxy-6-methylcyclohexa-3,5-dienecarboxylate <=> 2,3-Dihydroxytoluene. 1,2-Dihydroxy-6-methylcyclohexa-3,5-dienecarboxylate + NAD+ <=> 2,3-Dihydroxytoluene + NADH + CO2 + H+ (R05314, EC 1.3.1.68). Catalysed by dihydroxycyclohexadiene carboxylate dehydrogenase: KV697_00100.
7) New starting compound: m-Methylbenzoate <=> 1,6-Dihydroxy-5-methylcyclohexa-2,4-dienecarboxylate. m-Methylbenzoate + NADH + Oxygen + H+ <=> 1,6-Dihydroxy-5-methylcyclohexa-2,4-dienecarboxylate + NAD+ (R05665, EC 1.14.12.-). Catalysed by benzoate/toluate 1,2-dioxygenase subunit alpha: KV697_00115; benzoate/toluate 1,2-dioxygenase subunit beta: benB; benzoate/toluate 1,2-dioxygenase reductase component: KV697_00105.
8) 1,6-Dihydroxy-5-methylcyclohexa-2,4-dienecarboxylate <=> 2,3-Dihydroxytoluene. 1,6-Dihydroxy-5-methylcyclohexa-2,4-dienecarboxylate + NAD+ <=> 2,3-Dihydroxytoluene + CO2 + NADH + H+ (R05309, EC 1.3.1.-). Catalysed by dihydroxycyclohexadiene carboxylate dehydrogenase: KV697_00100.

[Reaction sequence 14]
1) Phosphoenolpyruvate + D-Erythrose 4-phosphate <=> 2-Dehydro-3-deoxy-D-arabino-heptonate 7-phosphate. Phosphoenolpyruvate + D-Erythrose 4-phosphate + H2O <=> 2-Dehydro-3-deoxy-D-arabino-heptonate 7-phosphate + Orthophosphate (R01826, EC 2.5.1.54). Catalysed by 3-deoxy-7-phosphoheptulonate synthase: KV697_17910.
2) 2-Dehydro-3-deoxy-D-arabino-heptonate 7-phosphate <=> 3-Dehydroquinate. 2-Dehydro-3-deoxy-D-arabino-heptonate 7-phosphate <=> 3-Dehydroquinate + Orthophosphate (R03083, EC 4.2.3.4). Catalysed by 3-dehydroquinate synthase: aroB (KV697_03025).
3) 3-Dehydroquinate <=> 3-Dehydroshikimate. 3-Dehydroquinate <=> 3-Dehydroshikimate + H2O (R03084, EC 4.2.1.10). Catalysed by 3-dehydroquinate dehydratase II: aroQ (KV697_18705).
4) 3-Dehydroshikimate <=> Shikimate. Shikimate + NADP+ <=> 3-Dehydroshikimate + NADPH + H+ (R02413, EC 1.1.1.25). Catalysed by shikimate dehydrogenase: KV697_07480, aroE (KV697_12390).
5) Shikimate <=> Shikimate 3-phosphate. ATP + Shikimate <=> ADP + Shikimate 3-phosphate (R02412, EC 2.7.1.71). Catalysed by shikimate kinase: KV697_03020.
6) Shikimate 3-phosphate <=> 5-O-(1-Carboxyvinyl)-3-phosphoshikimate. Phosphoenolpyruvate + Shikimate 3-phosphate <=> Orthophosphate + 5-O-(1-Carboxyvinyl)-3-phosphoshikimate (R03460, EC 2.5.1.19). Catalysed by 3-phosphoshikimate 1-carboxyvinyltransferase: aroA (KV697_18840).
7) 5-O-(1-Carboxyvinyl)-3-phosphoshikimate <=> Chorismate. 5-O-(1-Carboxyvinyl)-3-phosphoshikimate <=> Chorismate + Orthophosphate (R01714, EC 4.2.3.5). Catalysed by chorismate synthase: aroC (KV697_09030).

[Reaction sequence 15]
1) D-Fructose 6-phosphate <=> D-Glucosamine 6-phosphate. L-Glutamine + D-Fructose 6-phosphate <=> L-Glutamate + D-Glucosamine 6-phosphate (R00768, EC 2.6.1.16). Catalysed by glutamine---fructose-6-phosphate transaminase (isomerizing): glmS (KV697_02120), KV697_04355.
2) D-Glucosamine 6-phosphate <=> alpha-D-Glucosamine 1-phosphate. alpha-D-Glucosamine 1-phosphate <=> D-Glucosamine 6-phosphate (R02060, EC 5.4.2.10). Catalysed by phosphoglucosamine mutase: glmM (KV697_15035).
3) alpha-D-Glucosamine 1-phosphate <=> N-Acetyl-alpha-D-glucosamine 1-phosphate. Acetyl-CoA + alpha-D-Glucosamine 1-phosphate <=> CoA + N-Acetyl-alpha-D-glucosamine 1-phosphate (R05332, EC 2.3.1.157). Catalysed by bifunctional UDP-N-acetylglucosamine pyrophosphorylase / glucosamine-1-phosphate N-acetyltransferase: glmU (KV697_02115).
4) N-Acetyl-alpha-D-glucosamine 1-phosphate <=> UDP-N-acetyl-alpha-D-glucosamine. UTP + N-Acetyl-alpha-D-glucosamine 1-phosphate <=> Diphosphate + UDP-N-acetyl-alpha-D-glucosamine (R00416, EC 2.7.7.23). Catalysed by bifunctional UDP-N-acetylglucosamine pyrophosphorylase / glucosamine-1-phosphate N-acetyltransferase: glmU.
5) UDP-N-acetyl-alpha-D-glucosamine <=> UDP-N-acetyl-3-(1-carboxyvinyl)-D-glucosamine. Phosphoenolpyruvate + UDP-N-acetyl-alpha-D-glucosamine <=> UDP-N-acetyl-3-(1-carboxyvinyl)-D-glucosamine + Orthophosphate (R00660, EC 2.5.1.7). Catalysed by UDP-N-acetylglucosamine 1-carboxyvinyltransferase: murA (KV697_12775).
6) UDP-N-acetyl-3-(1-carboxyvinyl)-D-glucosamine <=> UDP-N-acetylmuramate. UDP-N-acetylmuramate + NAD+ <=> UDP-N-acetyl-3-(1-carboxyvinyl)-D-glucosamine + NADH + H+ (R03191, EC 1.3.1.98). Catalysed by UDP-N-acetylmuramate dehydrogenase: murB (KV697_05680). Alternatively: UDP-N-acetylmuramate + NADP+ <=> UDP-N-acetyl-3-(1-carboxyvinyl)-D-glucosamine + NADPH + H+ (R03192, EC 1.3.1.98). Catalysed by UDP-N-acetylmuramate dehydrogenase: murB.

[Reaction sequence 16]
1) Chorismate <=> Anthranilate. Chorismate + Ammonia <=> Anthranilate + Pyruvate + H2O (R00985, EC 4.1.3.27). Catalysed by anthranilate synthase component I: trpE (KV697_04005); anthranilate synthase component II: KV697_04015. Alternatively: Chorismate + L-Glutamine <=> Anthranilate + Pyruvate + L-Glutamate (R00986, EC 4.1.3.27). Catalysed by anthranilate synthase component I: trpE; anthranilate synthase component II: KV697_04015.
2) Anthranilate <=> N-(5-Phospho-D-ribosyl)anthranilate. N-(5-Phospho-D-ribosyl)anthranilate + Diphosphate <=> Anthranilate + 5-Phospho-alpha-D-ribose 1-diphosphate (R01073, EC 2.4.2.18). Catalysed by anthranilate phosphoribosyltransferase: trpD (KV697_04020).
3) N-(5-Phospho-D-ribosyl)anthranilate <=> 1-(2-Carboxyphenylamino)-1-deoxy-D-ribulose 5-phosphate (R03509, EC 5.3.1.24). Catalysed by phosphoribosylanthranilate isomerase: KV697_02410.
4) 1-(2-Carboxyphenylamino)-1-deoxy-D-ribulose 5-phosphate <=> Indoleglycerol phosphate. 1-(2-Carboxyphenylamino)-1-deoxy-D-ribulose 5-phosphate <=> Indoleglycerol phosphate + CO2 + H2O (R03508, EC 4.1.1.48). Catalysed by indole-3-glycerol phosphate synthase: trpC (KV697_04025).
5) Indoleglycerol phosphate <=> L-Tryptophan. L-Serine + Indoleglycerol phosphate <=> L-Tryptophan + D-Glyceraldehyde 3-phosphate + H2O (R02722, EC 4.2.1.20). Catalysed by tryptophan synthase alpha chain: trpA (KV697_02400); tryptophan synthase beta chain: trpB (KV697_02405).

[Reaction sequence 17]
1) L-Glutamate <=> N-Acetyl-L-glutamate. Acetyl-CoA + L-Glutamate <=> CoA + N-Acetyl-L-glutamate (R00259, EC 2.3.1.1). Catalysed by glutamate N-acetyltransferase / amino-acid N-acetyltransferase: argJ (KV697_03810).
2) N-Acetyl-L-glutamate <=> N-Acetyl-L-glutamate 5-phosphate. ATP + N-Acetyl-L-glutamate <=> ADP + N-Acetyl-L-glutamate 5-phosphate (R02649, EC 2.7.2.8). Catalysed by acetylglutamate kinase: argB (KV697_12875).
3) N-Acetyl-L-glutamate 5-phosphate <=> N-Acetyl-L-glutamate 5-semialdehyde. N-Acetyl-L-glutamate 5-semialdehyde + Orthophosphate + NADP+ <=> N-Acetyl-L-glutamate 5-phosphate + NADPH + H+ (R03443, EC 1.2.1.38). Catalysed by N-acetyl-gamma-glutamyl-phosphate reductase: argC (KV697_03460).
4) N-Acetyl-L-glutamate 5-semialdehyde <=> N-Acetylornithine. N-Acetylornithine + 2-Oxoglutarate <=> N-Acetyl-L-glutamate 5-semialdehyde + L-Glutamate (R02283, EC 2.6.1.11). Catalysed by acetylornithine/N-succinyldiaminopimelate aminotransferase: KV697_07235.
5) N-Acetylornithine <=> L-Ornithine. N-Acetylornithine + H2O <=> Acetate + L-Ornithine (R00669, EC 3.5.1.16). Catalysed by acetylornithine deacetylase: argE (KV697_16570). Alternatively: N-Acetylornithine + L-Glutamate <=> L-Ornithine + N-Acetyl-L-glutamate (R02282, EC 2.3.1.35). Catalysed by glutamate N-acetyltransferase / amino-acid N-acetyltransferase: argJ.

[Reaction sequence 18]
1) Acetyl-CoA + Oxaloacetate <=> Citrate. Reaction R00351 (KV697_04055), as in step 1 of reaction sequence 2.
2) Citrate <=> cis-Aconitate. Reaction R01325 (acnA), as in step 2 of reaction sequence 2.
3) cis-Aconitate <=> Isocitrate. Reaction R01900 (acnA), as in step 2 of reaction sequence 2.
4) Isocitrate <=> Glyoxylate. Isocitrate <=> Succinate + Glyoxylate (R00479, EC 4.1.3.1). Catalysed by isocitrate/methylisocitrate lyase: aceA (KV697_17345).
5) Acetyl-CoA + Glyoxylate <=> (S)-Malate. (S)-Malate + CoA <=> Acetyl-CoA + H2O + Glyoxylate (R00472, EC 2.3.3.9). Catalysed by malate synthase: KV697_02160.
6) (S)-Malate <=> Oxaloacetate. Reaction R00342 (mdh), as in step 10 of reaction sequence 2.

[Reaction sequence 19]
1) L-Aspartate <=> 4-Phospho-L-aspartate. Reaction R00480 (KV697_11950), as in step 1 of reaction sequence 9.
2) 4-Phospho-L-aspartate <=> L-Aspartate 4-semialdehyde. Reaction R02291 (KV697_03915), as in step 2 of reaction sequence 9.
3) L-Aspartate 4-semialdehyde <=> L-Homoserine. L-Homoserine + NAD+ <=> L-Aspartate 4-semialdehyde + NADH + H+ (R01773, EC 1.1.1.3). Catalysed by homoserine dehydrogenase: KV697_16215. Alternatively: L-Homoserine + NADP+ <=> L-Aspartate 4-semialdehyde + NADPH + H+ (R01775, EC 1.1.1.3). Catalysed by homoserine dehydrogenase: KV697_16215.
4) L-Homoserine <=> O-Phospho-L-homoserine. ATP + L-Homoserine <=> ADP + O-Phospho-L-homoserine (R01771, EC 2.7.1.39). Catalysed by homoserine kinase type II: thrB (KV697_06610).
5) O-Phospho-L-homoserine <=> L-Threonine. O-Phospho-L-homoserine + H2O <=> L-Threonine + Orthophosphate (R01466, EC 4.2.3.1). Catalysed by threonine synthase: KV697_09200, thrC (KV697_12065).

[Reaction sequence 20 (genes listed for only part of it)]
1) Geranylgeranyl diphosphate <=> Prephytoene diphosphate. 2 Geranylgeranyl diphosphate <=> Diphosphate + Prephytoene diphosphate (R02065, EC 2.5.1.32). Catalysed by 15-cis-phytoene synthase: KV697_10485.
2) Prephytoene diphosphate <=> 15-cis-Phytoene. Prephytoene diphosphate <=> Diphosphate + 15-cis-Phytoene (R04218, EC 2.5.1.32). Catalysed by 15-cis-phytoene synthase: KV697_10485.
3) 15-cis-Phytoene <=> 15,9'-dicis-Phytofluene. Reaction R09653. No gene is listed for this step.
4) 15,9'-dicis-Phytofluene <=> 9,15,9'-tricis-zeta-Carotene. Reaction R09654. No gene is listed for this step.
5) 9,15,9'-tricis-zeta-Carotene <=> 9,9'-dicis-zeta-Carotene. Reaction R09655. No gene is listed for this step.
6) 9,9'-dicis-zeta-Carotene <=> 7,9,9'-tricis-Neurosporene. Reaction R09656. No gene is listed for this step.
7) 7,9,9'-tricis-Neurosporene <=> 7,9,7',9'-tetracis-Lycopene. Reaction R09658. No gene is listed for this step.
8) 7,9,7',9'-tetracis-Lycopene <=> Lycopene. Reaction R07512. No gene is listed for this step.
9) From the product of step 2: 15-cis-Phytoene <=> all-trans-Phytofluene. 15-cis-Phytoene + Acceptor <=> all-trans-Phytofluene + Reduced acceptor (R09692, EC 1.3.99.28, 1.3.99.29, 1.3.99.31). Catalysed by phytoene desaturase: KV697_10445.
10) all-trans-Phytofluene <=> all-trans-zeta-Carotene. all-trans-Phytofluene + Acceptor <=> all-trans-zeta-Carotene + Reduced acceptor (R04787, EC 1.3.99.28, 1.3.99.29, 1.3.99.31). Catalysed by phytoene desaturase: KV697_10445.
11) all-trans-zeta-Carotene <=> all-trans-Neurosporene. all-trans-zeta-Carotene + Reduced acceptor + Oxygen <=> all-trans-Neurosporene + 2 H2O + Acceptor (R04798, EC 1.3.99.26, 1.3.99.28, 1.3.99.31). Catalysed by phytoene desaturase: KV697_10445.
12) all-trans-Neurosporene <=> Lycopene. all-trans-Neurosporene + Reduced acceptor + Oxygen <=> Lycopene + Acceptor + 2 H2O (R04800, EC 1.3.99.26, 1.3.99.31). Catalysed by phytoene desaturase: KV697_10445.

[Reaction sequence 21]
1) D-Glucose 1-phosphate <=> ADP-glucose. ATP + D-Glucose 1-phosphate <=> Diphosphate + ADP-glucose (R00948, EC 2.7.7.27). Catalysed by glucose-1-phosphate adenylyltransferase: glgC (KV697_15780).
2) ADP-glucose <=> Amylose. ADP-glucose + Amylose <=> ADP + Amylose (R02421, EC 2.4.1.21). Catalysed by starch synthase: glgA (KV697_15775).
3) Amylose <=> Starch (R02110, EC 2.4.1.18). Catalysed by 1,4-alpha-glucan branching enzyme: glgB (KV697_15785).
4) Starch <=> Maltodextrin. Starch + n H2O <=> (n+1) Maltodextrin (R11261, EC 3.2.1.68). Catalysed by isoamylase: glgX (KV697_02215).
5) Maltodextrin <=> 1-alpha-D-[(1->4)-alpha-D-Glucosyl](n-1)-alpha-D-glucopyranoside (R01824, EC 5.4.99.15). Catalysed by (1->4)-alpha-D-glucan 1-alpha-D-glucosylmutase: treY (KV697_02200).
6) 1-alpha-D-[(1->4)-alpha-D-Glucosyl](n-1)-alpha-D-glucopyranoside <=> alpha,alpha-Trehalose. 1-alpha-D-[(1->4)-alpha-D-Glucosyl](n-1)-alpha-D-glucopyranoside + H2O <=> alpha,alpha-Trehalose + Maltodextrin (R11256, EC 3.2.1.141). Catalysed by maltooligosyltrehalose trehalohydrolase: treZ (KV697_02210).

[Reaction sequence 22]
1) UDP <=> dUDP. Reaction R02018 (KV697_08410, KV697_08430), as in step 7 of reaction sequence 11.
2) dUDP <=> dUTP. Reaction R02331 (ndk), as in step 8 of reaction sequence 11.
3) dUTP <=> dUMP. dUTP + H2O <=> dUMP + Diphosphate (R02100, EC 3.6.1.23). Catalysed by dUTP diphosphatase: dut (KV697_17985).
4) dUMP <=> dTMP. dUMP + 5,10-Methylenetetrahydrofolate <=> Dihydrofolate + dTMP (R02101, EC 2.1.1.45). Catalysed by thymidylate synthase: KV697_16065.
5) dTMP <=> dTDP. ATP + dTMP <=> ADP + dTDP (R02094, EC 2.7.4.9). Catalysed by dTMP kinase: KV697_15555.
6) dTDP <=> dTTP. ATP + dTDP <=> ADP + dTTP (R02093, EC 2.7.4.6). Catalysed by nucleoside-diphosphate kinase: ndk.

[Reaction sequence 23 (genes listed for only part of it)]
1) AMP <=> IMP. Reaction R00181. No gene is listed for this step.
2) IMP <=> Inosine. IMP + H2O <=> Inosine + Orthophosphate (R01126, EC 3.1.3.5). Catalysed by 5'/3'-nucleotidase: surE (KV697_03700).
3) From the substrate of step 1: AMP <=> Adenosine. AMP + H2O <=> Adenosine + Orthophosphate (R00183, EC 3.1.3.5). Catalysed by 5'/3'-nucleotidase: surE.
4) Adenosine <=> Inosine. Adenosine + H2O <=> Inosine + Ammonia (R01560, EC 3.5.4.4). Catalysed by purine-nucleoside/S-methyl-5'-thioadenosine phosphorylase / adenosine deaminase: pgeF (KV697_14850).
5) Inosine <=> Hypoxanthine. Inosine + Orthophosphate <=> Hypoxanthine + alpha-D-Ribose 1-phosphate (R01863, EC 2.4.2.1). Catalysed by purine-nucleoside/S-methyl-5'-thioadenosine phosphorylase / adenosine deaminase: pgeF.
6) Hypoxanthine <=> Xanthine. Hypoxanthine + NAD+ + H2O <=> Xanthine + NADH + H+ (R01768, EC 1.17.1.4). Catalysed by xanthine dehydrogenase YagR molybdenum-binding subunit: KV697_07880, KV697_19280; xanthine dehydrogenase YagS FAD-binding subunit: KV697_07875, KV697_19285; xanthine dehydrogenase YagT iron-sulfur-binding subunit: KV697_07870, paoA (KV697_19290).
7) Xanthine <=> Urate. Xanthine + NAD+ + H2O <=> Urate + NADH + H+ (R02103, EC 1.17.1.4). Catalysed by xanthine dehydrogenase YagR molybdenum-binding subunit: KV697_07880, KV697_19280; xanthine dehydrogenase YagS FAD-binding subunit: KV697_07875, KV697_19285; xanthine dehydrogenase YagT iron-sulfur-binding subunit: KV697_07870, paoA.

[Reaction sequence 24]
1) IMP <=> Xanthosine 5'-phosphate. IMP + NAD+ + H2O <=> Xanthosine 5'-phosphate + NADH + H+ (R01130, EC 1.1.1.205). Catalysed by IMP dehydrogenase: guaB (KV697_02685).
2) Xanthosine 5'-phosphate <=> GMP. ATP + Xanthosine 5'-phosphate + Ammonia <=> AMP + Diphosphate + GMP (R01230, EC 6.3.5.2). Catalysed by GMP synthase (glutamine-hydrolysing): guaA (KV697_16285). Alternatively: ATP + Xanthosine 5'-phosphate + L-Glutamine + H2O <=> AMP + Diphosphate + GMP + L-Glutamate (R01231, EC 6.3.5.2). Catalysed by GMP synthase (glutamine-hydrolysing): guaA.
3) GMP <=> GDP. ATP + GMP <=> ADP + GDP (R00332, EC 2.7.4.8). Catalysed by guanylate kinase: gmk (KV697_06940).
4) GDP <=> GTP. ATP + GDP <=> ADP + GTP (R00330, EC 2.7.4.6). Catalysed by nucleoside-diphosphate kinase: ndk.

[Reaction sequence 25]
1) UMP <=> UDP. ATP + UMP <=> ADP + UDP (R00158, EC 2.7.4.22). Catalysed by uridylate kinase: pyrH (KV697_19165).
2) UDP <=> UTP. ATP + UDP <=> ADP + UTP (R00156, EC 2.7.4.6). Catalysed by nucleoside-diphosphate kinase: ndk.
3) UTP <=> CTP. ATP + UTP + Ammonia <=> ADP + Orthophosphate + CTP (R00571, EC 6.3.4.2). Catalysed by CTP synthase: KV697_03440. Alternatively: ATP + UTP + L-Glutamine + H2O <=> ADP + Orthophosphate + CTP + L-Glutamate (R00573, EC 6.3.4.2). Catalysed by CTP synthase: KV697_03440.
4) CTP <=> CDP. ATP + CDP <=> ADP + CTP (R00570, EC 2.7.4.6). Catalysed by nucleoside-diphosphate kinase: ndk.

[Reaction sequence 26]
1) D-Glucuronate <=> D-Fructuronate (R01482, EC 5.3.1.12). Catalysed by glucuronate isomerase: uxaC (KV697_15475).
2) D-Fructuronate <=> D-Mannonate. D-Mannonate + NAD+ <=> D-Fructuronate + NADH + H+ (R02454, EC 1.1.1.57). Catalysed by fructuronate reductase: KV697_15470.
3) D-Mannonate <=> 2-Dehydro-3-deoxy-D-gluconate. D-Mannonate <=> 2-Dehydro-3-deoxy-D-gluconate + H2O (R05606, EC 4.2.1.8). Catalysed by mannonate dehydratase: uxuA (KV697_15480); mannonate dehydratase: KV697_01750.
4) 2-Dehydro-3-deoxy-D-gluconate <=> 2-Dehydro-3-deoxy-6-phospho-D-gluconate. ATP + 2-Dehydro-3-deoxy-D-gluconate <=> ADP + 2-Dehydro-3-deoxy-6-phospho-D-gluconate (R01541, EC 2.7.1.45). Catalysed by 2-dehydro-3-deoxygluconokinase: KV697_15485.
5) 2-Dehydro-3-deoxy-6-phospho-D-gluconate <=> Pyruvate + D-Glyceraldehyde 3-phosphate. 2-Dehydro-3-deoxy-6-phospho-D-gluconate <=> D-Glyceraldehyde 3-phosphate + Pyruvate (R05605, EC 4.1.2.14). Catalysed by 2-dehydro-3-deoxyphosphogluconate aldolase / (4S)-4-hydroxy-2-oxoglutarate aldolase: eda (KV697_03485).

This pathway is Metabolic pathways - Sphingomonas sanguinis.
KEGG pathway ssag01100
